One subsystem of Gut microbiome atlas model msp_0090, a genome-scale metabolic model of Alistipes putredinis (metagenomic species pangenome msp_0090): 3 reactions.
The model file names no subsystems; reactions are grouped by the subsystem or pathway that their identifiers have in BiGG, VMH, KEGG or MetaCyc, so a group may be only a fragment of its pathway.

1. rxn07804, EC 1.-.-.-
   2 NADPH + 2 H+ + Trinitrotoluene → H2O + 2 NADP + 4-Hydroxylamino-2,6-dinitrotoluene  (cytosol)

2. rxn07807, EC 1.-.-.-
   2 NADH + 2 H+ + Trinitrotoluene → H2O + 2 NAD + 4-Hydroxylamino-2,6-dinitrotoluene  (cytosol)

3. rxn07832, EC 1.-.-.-
   2 NADH + 2 H+ + Trinitrotoluene ⇌ H2O + 2 NAD + 2-Hydroxylamino-4,6-dinitrotoluene  (cytosol)

Subsystem: Nitrotoluene degradation